1650661.0 (lanl/friendlyNets): Fatty acid elongation
Organism: Clostridium phoceensis
12 reactions and 3 genes.
The model file names no subsystems; reactions are grouped by the subsystem or pathway that their identifiers have in BiGG, VMH, KEGG or MetaCyc, so a group may be only a fragment of its pathway.

1. Hexanoyl-CoA:acetyl-CoA C-acyltransferase, EC 2.3.1.16
   Hexanoyl-CoA + Acetyl-CoA ⇌ 3-Oxooctanoyl-CoA + CoA  (cytosol)
   Genes: WP_050623023.1 or WP_050624902.1

2. (S)-Hydroxydecanoyl-CoA hydro-lyase, EC 4.2.1.17, 4.2.1.74
   (S)-Hydroxydecanoyl-CoA ⇌ (2E)-Decenoyl-CoA + H2O  (cytosol)
   Genes: WP_050625469.1

3. (S)-3-Hydroxydodecanoyl-CoA hydro-lyase, EC 4.2.1.17, 4.2.1.74
   (S)-3-Hydroxydodecanoyl-CoA ⇌ (2E)-Dodecenoyl-CoA + H2O  (cytosol)
   Genes: WP_050625469.1

4. (S)-3-Hydroxyhexadecanoyl-CoA hydro-lyase, EC 4.2.1.17, 4.2.1.74
   (S)-3-Hydroxyhexadecanoyl-CoA ⇌ (2E)-Hexadecenoyl-CoA + H2O  (cytosol)
   Genes: WP_050625469.1

5. Octanoyl-CoA:acetyl-CoA C-acyltransferase, EC 2.3.1.16
   Octanoyl-CoA + Acetyl-CoA ⇌ 3-Oxodecanoyl-CoA + CoA  (cytosol)
   Genes: WP_050623023.1 or WP_050624902.1 or WP_050623023.1 or WP_050624902.1

6. myristoyl-CoA:acetylCoA C-myristoyltransferase, EC 2.3.1.155, 2.3.1.16
   Myristoyl-CoA + Acetyl-CoA ⇌ 3-Oxopalmitoyl-CoA + CoA  (cytosol)
   Genes: WP_050623023.1 or WP_050624902.1

7. (S)-Hydroxyoctanoyl-CoA hydro-lyase, EC 4.2.1.17, 4.2.1.74
   (S)-Hydroxyoctanoyl-CoA ⇌ (2E)-Octenoyl-CoA + H2O  (cytosol)
   Genes: WP_050625469.1

8. Decanoyl-CoA:acetyl-CoA C-acyltransferase, EC 2.3.1.16
   Decanoyl-CoA + Acetyl-CoA ⇌ 3-Oxododecanoyl-CoA + CoA  (cytosol)
   Genes: WP_050623023.1 or WP_050624902.1 or WP_050623023.1 or WP_050624902.1

9. butanoyl-CoA:acetyl-CoA C-butanoyltransferase, EC 2.3.1.16, 2.3.1.9
   Butyryl-CoA + Acetyl-CoA ⇌ 3-Oxohexanoyl-CoA + CoA  (cytosol)
   Genes: WP_050623023.1 or WP_050624902.1 or WP_050623023.1

10. (S)-3-Hydroxytetradecanoyl-CoA hydro-lyase, EC 4.2.1.17, 4.2.1.74
   (S)-3-Hydroxytetradecanoyl-CoA ⇌ (2E)-Tetradecenoyl-CoA + H2O  (cytosol)
   Genes: WP_050625469.1

11. (S)-Hydroxyhexanoyl-CoA hydro-lyase, EC 4.2.1.-, 4.2.1.17, 4.2.1.74
   (S)-Hydroxyhexanoyl-CoA ⇌ (2E)-Hexenoyl-CoA + H2O  (cytosol)
   Genes: WP_050625469.1

12. Lauroyl-CoA:acetyl-CoA C-acyltransferase, EC 2.3.1.16
   Lauroyl-CoA + Acetyl-CoA ⇌ 3-Oxotetradecanoyl-CoA + CoA  (cytosol)
   Genes: WP_050623023.1 or WP_050624902.1 or WP_050623023.1 or WP_050624902.1

Genes: WP_050623023.1, WP_050624902.1, WP_050625469.1